A KEGG organism pathway
Organism: Collimonas arenae (Prokaryotes > Bacteria > Betaproteobacteria > Collimonas) (part 2 of 3)
The steps and any description are KEGG's general ones. This genome's genes are matched to them by orthology.

Reaction sequence 15 (genes listed for only part of it):
4. (2S,4S)-4-Hydroxy-2,3,4,5-tetrahydrodipicolinate <=> 2,3,4,5-Tetrahydrodipicolinate. 2,3,4,5-Tetrahydrodipicolinate + NAD+ + H2O <=> (2S,4S)-4-Hydroxy-2,3,4,5-tetrahydrodipicolinate + NADH + H+ (R04198, EC 1.17.1.8). Catalysed by 4-hydroxy-tetrahydrodipicolinate reductase: LT85_4405. Alternatively: 2,3,4,5-Tetrahydrodipicolinate + NADP+ + H2O <=> (2S,4S)-4-Hydroxy-2,3,4,5-tetrahydrodipicolinate + NADPH + H+ (R04199, EC 1.17.1.8). Catalysed by 4-hydroxy-tetrahydrodipicolinate reductase: LT85_4405.
5. 2,3,4,5-Tetrahydrodipicolinate <=> LL-2,6-Diaminoheptanedioate. Reaction R07613. No gene is listed for this step.
6. LL-2,6-Diaminoheptanedioate <=> meso-2,6-Diaminoheptanedioate (R02735, EC 5.1.1.7). Catalysed by diaminopimelate epimerase: LT85_4588.
7. meso-2,6-Diaminoheptanedioate <=> L-Lysine. meso-2,6-Diaminoheptanedioate <=> L-Lysine + CO2 (R00451, EC 4.1.1.20). Catalysed by diaminopimelate decarboxylase: LT85_0436, LT85_1339.

Reaction sequence 16 (genes listed for only part of it):
1. Ammonia <=> L-Glutamine. Reaction R00253. No gene is listed for this step.
2. L-Glutamine <=> Carbamoyl phosphate. 2 ATP + L-Glutamine + HCO3- + H2O <=> 2 ADP + Orthophosphate + L-Glutamate + Carbamoyl phosphate (R00575, EC 6.3.5.5). Catalysed by carbamoyl-phosphate synthase large subunit: LT85_2094; carbamoyl-phosphate synthase small subunit: LT85_2093.
3. Carbamoyl phosphate <=> L-Citrulline. Carbamoyl phosphate + L-Ornithine <=> Orthophosphate + L-Citrulline (R01398, EC 2.1.3.3). Catalysed by ornithine carbamoyltransferase: LT85_1270.
4. L-Citrulline <=> N-(L-Arginino)succinate. ATP + L-Citrulline + L-Aspartate <=> AMP + Diphosphate + N-(L-Arginino)succinate (R01954, EC 6.3.4.5). Catalysed by argininosuccinate synthase: LT85_1268, LT85_4926.
5. N-(L-Arginino)succinate <=> L-Arginine. N-(L-Arginino)succinate <=> Fumarate + L-Arginine (R01086, EC 4.3.2.1). Catalysed by argininosuccinate lyase: LT85_1647, LT85_4924.
6. L-Arginine <=> CO2 + Ammonia. L-Arginine + 2 H2O <=> L-Ornithine + CO2 + 2 Ammonia (R13308, EC 3.5.3.27). Catalysed by arginine dihydrolase: LT85_4705.

Reaction sequence 17 (genes listed for only part of it):
1. Dimethylallyl diphosphate + Isopentenyl diphosphate <=> Geranyl diphosphate. Dimethylallyl diphosphate + Isopentenyl diphosphate <=> Diphosphate + Geranyl diphosphate (R01658, EC 2.5.1.1). Catalysed by farnesyl diphosphate synthase: LT85_0810.
2. Geranyl diphosphate + Isopentenyl diphosphate <=> trans,trans-Farnesyl diphosphate. Geranyl diphosphate + Isopentenyl diphosphate <=> Diphosphate + trans,trans-Farnesyl diphosphate (R02003, EC 2.5.1.10). Catalysed by farnesyl diphosphate synthase: LT85_0810.
3. trans,trans-Farnesyl diphosphate + Isopentenyl diphosphate <=> Geranylgeranyl diphosphate. Reaction R02061. No gene is listed for this step.

Further reactions:
- 3-Oxo-OPC8-CoA <=> OPC6-CoA. OPC6-CoA + Acetyl-CoA <=> CoA + 3-Oxo-OPC8-CoA (R07891, EC 2.3.1.16). Catalysed by acetyl-CoA acyltransferase: LT85_3940, LT85_0592.
- 3-Oxo-OPC6-CoA <=> OPC4-CoA. OPC4-CoA + Acetyl-CoA <=> CoA + 3-Oxo-OPC6-CoA (R07895, EC 2.3.1.16). Catalysed by acetyl-CoA acyltransferase: LT85_3940, LT85_0592.
- 3-Oxo-OPC4-CoA <=> (+)-7-Isojasmonic acid CoA. (+)-7-Isojasmonic acid CoA + Acetyl-CoA <=> CoA + 3-Oxo-OPC4-CoA (R07899, EC 2.3.1.16). Catalysed by acetyl-CoA acyltransferase: LT85_3940, LT85_0592.
- Geranylgeranyl diphosphate <=> Prephytoene diphosphate. 2 Geranylgeranyl diphosphate <=> Diphosphate + Prephytoene diphosphate (R02065, EC 2.5.1.32). Catalysed by 15-cis-phytoene synthase: LT85_2173.
- Prephytoene diphosphate <=> 15-cis-Phytoene. Prephytoene diphosphate <=> Diphosphate + 15-cis-Phytoene (R04218, EC 2.5.1.32). Catalysed by 15-cis-phytoene synthase: LT85_2173.
- Acetyl-CoA <=> Acetoacetyl-CoA. 2 Acetyl-CoA <=> CoA + Acetoacetyl-CoA (R00238, EC 2.3.1.16, 2.3.1.9). Catalysed by acetyl-CoA C-acetyltransferase: LT85_0322, LT85_2561, LT85_3595, LT85_3940, LT85_4862; acetyl-CoA acyltransferase: LT85_3940, LT85_0592.
- trans-Anhydromevalonate 5-phosphate <=> Isopentenyl phosphate. trans-Anhydromevalonate 5-phosphate <=> Isopentenyl phosphate + CO2 (R12895, EC 4.1.1.126). Catalysed by flavin prenyltransferase: ubiX.
- Chorismate <=> Isochorismate (R01717, EC 5.4.4.2). Catalysed by isochorismate synthase: LT85_1804.
- 2-Phosphoglycolate <=> Glycolate. 2-Phosphoglycolate + H2O <=> Glycolate + Orthophosphate (R01334, EC 3.1.3.18). Catalysed by phosphoglycolate phosphatase: LT85_0773, LT85_1684, LT85_1974.
- Glycolate + Oxygen <=> Glyoxylate + Hydrogen peroxide (R00475, EC 1.1.3.15). Catalysed by glycolate dehydrogenase FAD-linked subunit: glcD (LT85_0816); glycolate dehydrogenase FAD-binding subunit: glcE (LT85_0817); glycolate dehydrogenase iron-sulfur subunit: glcF (LT85_0818).
- Glyoxylate + L-Glutamate <=> 2-Oxoglutarate + Glycine. Glycine + 2-Oxoglutarate <=> Glyoxylate + L-Glutamate (R00372, EC 2.6.1.44, 2.6.1.-). Catalysed by alanine-glyoxylate transaminase / serine-glyoxylate transaminase / serine-pyruvate transaminase: LT85_0048; 2-aminoadipate transaminase: LT85_2055.
- Glycine <=> L-Serine. 5,10-Methylenetetrahydrofolate + Glycine + H2O <=> Tetrahydrofolate + L-Serine (R00945, EC 2.1.2.1). Catalysed by glycine hydroxymethyltransferase: LT85_1454, LT85_3891.
- L-Serine + Glyoxylate <=> Hydroxypyruvate + Glycine (R00588, EC 2.6.1.45). Catalysed by alanine-glyoxylate transaminase / serine-glyoxylate transaminase / serine-pyruvate transaminase: LT85_0048.
- Hydroxypyruvate <=> D-Glycerate. D-Glycerate + NAD+ <=> Hydroxypyruvate + NADH + H+ (R01388, EC 1.1.1.81). Catalysed by glyoxylate/hydroxypyruvate/2-ketogluconate reductase: LT85_1512; glyoxylate/hydroxypyruvate reductase: LT85_4848.
- Hydroxypyruvate <=> D-Glycerate. D-Glycerate + NADP+ <=> Hydroxypyruvate + NADPH + H+ (R01392, EC 1.1.1.79, 1.1.1.81). Catalysed by glyoxylate/hydroxypyruvate/2-ketogluconate reductase: LT85_1512; glyoxylate/hydroxypyruvate reductase: LT85_4848.
- Glycine <=> Ammonia. Glycine + Tetrahydrofolate + NAD+ <=> 5,10-Methylenetetrahydrofolate + Ammonia + CO2 + NADH + H+ (R01221, EC 1.4.1.27). Catalysed by glycine cleavage system P protein (glycine dehydrogenase): LT85_2614; dihydrolipoyl dehydrogenase: LT85_2893, LT85_4069; glycine cleavage system T protein (aminomethyltransferase): LT85_2613; glycine cleavage system H protein: LT85_2615.
- Demethylmenaquinol <=> Menaquinol. Demethylmenaquinol + S-Adenosyl-L-methionine <=> Menaquinol + S-Adenosyl-L-homocysteine (R09736, EC 2.1.1.163). Catalysed by demethylmenaquinone methyltransferase / 2-methoxy-6-polyprenyl-1,4-benzoquinol methylase: ubiE.
- 3,4-Dihydroxy-L-phenylalanine <=> 4,5-seco-Dopa. 3,4-Dihydroxy-L-phenylalanine + Oxygen <=> 4,5-seco-Dopa (R08836, EC 1.13.11.-). Catalysed by 4,5-DOPA dioxygenase extradiol: LT85_4650.
- D-Fructose 6-phosphate <=> D-Mannose 6-phosphate. D-Mannose 6-phosphate <=> D-Fructose 6-phosphate (R00772, EC 5.3.1.8). Catalysed by mannose-1-phosphate guanylyltransferase / mannose-6-phosphate isomerase: LT85_2933, LT85_3692.
- D-Mannose 6-phosphate <=> D-Mannose 1-phosphate (R01818, EC 5.4.2.8). Catalysed by phosphomannomutase / phosphoglucomutase: LT85_0901, LT85_2932.
- D-Mannose 1-phosphate <=> GDP-mannose. GTP + D-Mannose 1-phosphate <=> Diphosphate + GDP-mannose (R00885, EC 2.7.7.13). Catalysed by mannose-1-phosphate guanylyltransferase: LT85_2934; mannose-1-phosphate guanylyltransferase / mannose-6-phosphate isomerase: LT85_2933, LT85_3692.
- L-Galactose <=> L-Galactono-1,4-lactone. L-Galactose + NAD+ <=> L-Galactono-1,4-lactone + NADH + H+ (R07675, EC 1.1.1.122). Catalysed by D-threo-aldose 1-dehydrogenase: LT85_3072.
- Uroporphyrinogen III <=> Precorrin 2. 2 S-Adenosyl-L-methionine + Uroporphyrinogen III <=> 2 S-Adenosyl-L-homocysteine + Precorrin 2 (R03194, EC 2.1.1.107). Catalysed by uroporphyrin-III C-methyltransferase: LT85_4031, LT85_4523; uroporphyrin-III C-methyltransferase: LT85_3355.
- Anthraniloyl-CoA <=> 2-Methylquinolin-4-ol. Anthraniloyl-CoA + 2 Malonyl-CoA <=> 2-Methylquinolin-4-ol + 3 CO2 + 3 CoA (R12049, EC 2.3.1.-). Catalysed by acyl carrier protein: LT85_1695, LT85_1872, LT85_2732, LT85_2733.
- Indoleglycerol phosphate <=> Indole. Indoleglycerol phosphate <=> Indole + D-Glyceraldehyde 3-phosphate (R02340, EC 4.2.1.20). Catalysed by tryptophan synthase alpha chain: LT85_2745; tryptophan synthase beta chain: LT85_2746.
- L-Methionine <=> S-Adenosyl-L-methionine. Orthophosphate + Diphosphate + S-Adenosyl-L-methionine <=> ATP + L-Methionine + H2O (R00177, EC 2.5.1.6). Catalysed by S-adenosylmethionine synthetase: LT85_4584.
- L-Serine <=> O-Acetyl-L-serine. L-Serine + Acetyl-CoA <=> O-Acetyl-L-serine + CoA (R00586, EC 2.3.1.30). Catalysed by serine O-acetyltransferase: LT85_0896, LT85_2299.
- Prephenate <=> L-Arogenate. Oxaloacetate + L-Arogenate <=> L-Aspartate + Prephenate (R01731, EC 2.6.1.57). Catalysed by aromatic-amino-acid transaminase: LT85_1412, LT85_2801.
- L-Arogenate <=> L-Phenylalanine. L-Arogenate <=> L-Phenylalanine + H2O + CO2 (R00691, EC 4.2.1.51, 4.2.1.91). Catalysed by cyclohexadienyl dehydratase: LT85_4942; chorismate mutase / prephenate dehydratase: LT85_4300.
- L-Glutamate + L-Cysteine => gamma-L-Glutamyl-L-cysteine. ATP + L-Glutamate + L-Cysteine <=> ADP + Orthophosphate + gamma-L-Glutamyl-L-cysteine (R00894, EC 6.3.2.2). Catalysed by glutamate---cysteine ligase: LT85_1083, LT85_4731.
- L-Histidine => Hercynine. L-Histidine + 3 S-Adenosyl-L-methionine + H+ <=> Hercynine + 3 S-Adenosyl-L-homocysteine (R01169, EC 2.1.1.44). Catalysed by L-histidine Nalpha-methyltransferase: LT85_3237.
- trans,trans-Farnesyl diphosphate <=> di-trans,poly-cis-Undecaprenyl diphosphate. trans,trans-Farnesyl diphosphate + 8 Isopentenyl diphosphate <=> di-trans,poly-cis-Undecaprenyl diphosphate + 8 Diphosphate (R06447, EC 2.5.1.31). Catalysed by undecaprenyl diphosphate synthase: LT85_3426.
- trans,trans-Farnesyl diphosphate <=> all-trans-Octaprenyl diphosphate. trans,trans-Farnesyl diphosphate + 5 Isopentenyl diphosphate <=> all-trans-Octaprenyl diphosphate + 5 Diphosphate (R09248, EC 2.5.1.90). Catalysed by octaprenyl-diphosphate synthase: LT85_4468.
- S-Farnesyl protein <=> Protein C-terminal S-farnesyl-L-cysteine. S-Farnesyl protein + H2O <=> Protein C-terminal S-farnesyl-L-cysteine + Peptide (R09845, EC 3.4.24.84). Catalysed by STE24 endopeptidase: LT85_1272.
- Acyl-carrier protein + Malonyl-CoA <=> Malonyl-[acyl-carrier protein]. Malonyl-CoA + Acyl-carrier protein <=> CoA + Malonyl-[acyl-carrier protein] (R01626, EC 2.3.1.39). Catalysed by [acyl-carrier-protein] S-malonyltransferase: LT85_1693, LT85_3014.
- Acetyl-CoA <=> Malonyl-CoA. ATP + Acetyl-CoA + HCO3- <=> ADP + Orthophosphate + Malonyl-CoA (R00742, EC 6.4.1.2). Catalysed by acetyl-CoA carboxylase, biotin carboxylase subunit: LT85_0858; acetyl-CoA carboxylase carboxyl transferase subunit alpha: LT85_2306; acetyl-CoA carboxylase carboxyl transferase subunit beta: LT85_2744; acetyl-CoA carboxylase biotin carboxyl carrier protein: LT85_0859.
- Acetaldehyde <=> Acetate. Acetaldehyde + NAD+ + H2O <=> Acetate + NADH + H+ (R00710, EC 1.2.1.3). Catalysed by aldehyde dehydrogenase (NAD+): LT85_0030, LT85_0521.
- Acetate <=> Acetyl-CoA. ATP + Acetate + CoA <=> AMP + Diphosphate + Acetyl-CoA (R00235, EC 6.2.1.1). Catalysed by acetyl-CoA synthetase: LT85_1494, LT85_3863.
- Propanoyl-CoA + Acetyl-CoA <=> 2-Methylacetoacetyl-CoA. Propanoyl-CoA + Acetyl-CoA <=> CoA + 2-Methylacetoacetyl-CoA (R00927, EC 2.3.1.16). Catalysed by acetyl-CoA acyltransferase: LT85_3940, LT85_0592.
- Malonyl-CoA <=> Dodecanoyl-[acyl-carrier protein]. Malonyl-CoA + Acetyl-CoA <=> Dodecanoyl-[acyl-carrier protein] (R11671). Catalysed by 3-oxoacyl-[acyl-carrier protein] reductase: LT85_1694, LT85_2440, LT85_2719, LT85_3588, LT85_3975; enoyl-[acyl-carrier protein] reductase I: LT85_3304; [acyl-carrier-protein] S-malonyltransferase: LT85_1693, LT85_3014.
- Pyruvate <=> Phosphoenolpyruvate. ATP + Pyruvate + H2O <=> AMP + Phosphoenolpyruvate + Orthophosphate (R00199, EC 2.7.9.2). Catalysed by pyruvate, water dikinase: LT85_3413.
- Pyruvate <=> Phosphoenolpyruvate. ATP + Pyruvate <=> ADP + Phosphoenolpyruvate (R00200, EC 2.7.1.40). Catalysed by pyruvate kinase: LT85_3978, LT85_4332.
- Pyruvate <=> Acetyl-CoA. Pyruvate + CoA + NAD+ <=> Acetyl-CoA + CO2 + NADH + H+ (R00209, EC 1.2.1.104). Catalysed by pyruvate dehydrogenase E1 component: LT85_3585, LT85_4072; dihydrolipoyl dehydrogenase: LT85_2893, LT85_4069; pyruvate dehydrogenase E2 component (dihydrolipoyllysine-residue acetyltransferase): LT85_4071.
- Oxaloacetate <=> Phosphoenolpyruvate. GTP + Oxaloacetate <=> GDP + Phosphoenolpyruvate + CO2 (R00431, EC 4.1.1.32). Catalysed by phosphoenolpyruvate carboxykinase (GTP): LT85_4986.
- Oxaloacetate <=> Phosphoenolpyruvate. ITP + Oxaloacetate <=> IDP + Phosphoenolpyruvate + CO2 (R00726, EC 4.1.1.32). Catalysed by phosphoenolpyruvate carboxykinase (GTP): LT85_4986.
- 4-Coumarate <=> 4-Hydroxystyrene. 4-Coumarate <=> 4-Hydroxystyrene + CO2 (R02952, EC 4.1.1.102). Catalysed by flavin prenyltransferase: ubiX.
- Sinapyl alcohol <=> Syringyl lignin (R03919, EC 1.11.1.21). Catalysed by catalase-peroxidase: LT85_0308.
- L-Tyrosine <=> 3-(4-Hydroxyphenyl)pyruvate. L-Tyrosine + 2-Oxoglutarate <=> 3-(4-Hydroxyphenyl)pyruvate + L-Glutamate (R00734, EC 2.6.1.57, 2.6.1.9). Catalysed by histidinol-phosphate aminotransferase: LT85_4299, LT85_4835; aromatic-amino-acid transaminase: LT85_1412, LT85_2801.
- Coniferyl alcohol <=> Guaiacyl lignin (R02596, EC 1.11.1.21). Catalysed by catalase-peroxidase: LT85_0308.
- 4-Coumaryl alcohol <=> p-Hydroxyphenyl lignin (R04007, EC 1.11.1.21). Catalysed by catalase-peroxidase: LT85_0308.
- Dimethylallyl diphosphate <=> tRNA containing 6-isopentenyladenosine. Dimethylallyl diphosphate + tRNA adenine <=> Diphosphate + tRNA containing 6-isopentenyladenosine (R01122, EC 2.5.1.75). Catalysed by tRNA dimethylallyltransferase: LT85_4086.
- Dimethylallyl diphosphate <=> 1-Hydroxy-2-methyl-2-butenyl 4-diphosphate. Dimethylallyl diphosphate + 2 Oxidized ferredoxin + H2O <=> 1-Hydroxy-2-methyl-2-butenyl 4-diphosphate + 2 Reduced ferredoxin + 2 H+ (R08210, EC 1.17.7.4). Catalysed by 4-hydroxy-3-methylbut-2-en-1-yl diphosphate reductase: LT85_3532.
- Menaquinone <=> Menaquinol. Menaquinone + H+ + NADH <=> Menaquinol + NAD+ (R02964, EC 1.6.5.2). Catalysed by NAD(P)H dehydrogenase (quinone): LT85_1370; NAD(P)H dehydrogenase (quinone): wrbA (LT85_1181), wrbA (LT85_1654).
- Isochorismate <=> (2S,3S)-2,3-Dihydro-2,3-dihydroxybenzoate. Isochorismate + H2O <=> (2S,3S)-2,3-Dihydro-2,3-dihydroxybenzoate + Pyruvate (R03037, EC 3.3.2.1). Catalysed by bifunctional isochorismate lyase / aryl carrier protein: LT85_1806.
- (2S,3S)-2,3-Dihydro-2,3-dihydroxybenzoate <=> 2,3-Dihydroxybenzoate. (2S,3S)-2,3-Dihydro-2,3-dihydroxybenzoate + NAD+ <=> 2,3-Dihydroxybenzoate + NADH + H+ (R01505, EC 1.3.1.28). Catalysed by 2,3-dihydro-2,3-dihydroxybenzoate dehydrogenase: LT85_1813.
- 2,3-Dihydroxybenzoate <=> Enterochelin. 6 ATP + 3 2,3-Dihydroxybenzoate + 3 L-Serine <=> Enterochelin + 6 AMP + 6 Diphosphate (R07644, EC 6.3.2.14). Catalysed by bifunctional isochorismate lyase / aryl carrier protein: LT85_1806; enterobactin synthetase component D / holo-[acyl-carrier protein] synthase: entD (LT85_3375); 2,3-dihydroxybenzoate---[aryl-carrier protein] ligase: LT85_1805.
- Phylloquinol <=> Phylloquinone. Phylloquinone + NADH + H+ <=> Phylloquinol + NAD+ (R03816, EC 1.6.5.2). Catalysed by NAD(P)H dehydrogenase (quinone): LT85_1370; NAD(P)H dehydrogenase (quinone): wrbA.
- L-Valine <=> 3-Methyl-2-oxobutanoic acid. L-Valine + Pyruvate <=> 3-Methyl-2-oxobutanoic acid + L-Alanine (R01215, EC 2.6.1.66). Catalysed by alanine-synthesizing transaminase: LT85_2161.
- L-Valine <=> 3-Methyl-2-oxobutanoic acid. L-Valine + H2O + NAD+ <=> 3-Methyl-2-oxobutanoic acid + Ammonia + NADH + H+ (R01434, EC 1.4.1.9). Catalysed by leucine dehydrogenase: LT85_0184.
- L-Isoleucine <=> (S)-3-Methyl-2-oxopentanoic acid. L-Isoleucine + NAD+ + H2O <=> (S)-3-Methyl-2-oxopentanoic acid + Ammonia + NADH + H+ (R02196, EC 1.4.1.9). Catalysed by leucine dehydrogenase: LT85_0184.
- 2-Oxoglutarate <=> Succinyl-CoA. 2-Oxoglutarate + CoA + NAD+ <=> Succinyl-CoA + CO2 + NADH + H+ (R08549, EC 1.2.1.105). Catalysed by 2-oxoglutarate dehydrogenase E1 component: LT85_2895; dihydrolipoyl dehydrogenase: LT85_2893, LT85_4069; 2-oxoglutarate dehydrogenase E2 component (dihydrolipoamide succinyltransferase): LT85_2894.
- L-Glutamate <=> 2-Oxoglutarate. 2 L-Glutamate + NADP+ <=> L-Glutamine + 2-Oxoglutarate + NADPH + H+ (R00114, EC 1.4.1.13). Catalysed by glutamate synthase (NADPH) large chain: LT85_0559; glutamate synthase (NADPH) small chain: LT85_0560.
- L-Glutamate <=> L-Glutamyl 5-phosphate. ATP + L-Glutamate <=> ADP + L-Glutamyl 5-phosphate (R00239, EC 2.7.2.11). Catalysed by glutamate 5-kinase: LT85_4444.
- L-Glutamate <=> N-Acetyl-L-glutamate. Acetyl-CoA + L-Glutamate <=> CoA + N-Acetyl-L-glutamate (R00259, EC 2.3.1.1). Catalysed by glutamate N-acetyltransferase / amino-acid N-acetyltransferase: LT85_4478; amino-acid N-acetyltransferase: LT85_1606; N-acetylglutamate synthase: LT85_0191.
- N-Acetyl-L-glutamate <=> N-Acetyl-L-glutamate 5-phosphate. ATP + N-Acetyl-L-glutamate <=> ADP + N-Acetyl-L-glutamate 5-phosphate (R02649, EC 2.7.2.8). Catalysed by acetylglutamate kinase: LT85_4786.
- Uroporphyrinogen I <=> Coproporphyrinogen I. Uroporphyrinogen I <=> Coproporphyrinogen I + 4 CO2 (R04972, EC 4.1.1.37). Catalysed by uroporphyrinogen decarboxylase: LT85_4921.
- Heme <=> Heme O. Heme + H2O + trans,trans-Farnesyl diphosphate <=> Heme O + Diphosphate (R07411, EC 2.5.1.141). Catalysed by heme o synthase: LT85_0614.
- Heme O <=> Heme A. Heme O + H2O + 2 Acceptor <=> Heme A + 2 Reduced acceptor (R07412, EC 1.17.99.9). Catalysed by heme a synthase: LT85_0613.
- 3-Phospho-D-glycerate <=> 3-Phospho-D-glyceroyl phosphate. ATP + 3-Phospho-D-glycerate <=> ADP + 3-Phospho-D-glyceroyl phosphate (R01512, EC 2.7.2.3). Catalysed by phosphoglycerate kinase: LT85_4333.
- 3-Phospho-D-glycerate <=> 3-Phosphonooxypyruvate. 3-Phospho-D-glycerate + NAD+ <=> 3-Phosphonooxypyruvate + NADH + H+ (R01513, EC 1.1.1.95). Catalysed by D-3-phosphoglycerate dehydrogenase / 2-oxoglutarate reductase: LT85_4988.
- L-Serine <=> Pyruvate. L-Serine <=> Pyruvate + Ammonia (R00220, EC 4.3.1.17, 4.3.1.19). Catalysed by L-serine dehydratase: LT85_1482; threonine dehydratase: LT85_0685; L-serine/L-threonine ammonia-lyase: LT85_4864.
- L-Serine <=> O-Phospho-L-serine. O-Phospho-L-serine + H2O <=> L-Serine + Orthophosphate (R00582, EC 3.1.3.3). Catalysed by phosphoserine phosphatase: LT85_2867.
- O-Phospho-L-serine <=> 3-Phosphonooxypyruvate. O-Phospho-L-serine + 2-Oxoglutarate <=> 3-Phosphonooxypyruvate + L-Glutamate (R04173, EC 2.6.1.52). Catalysed by phosphoserine aminotransferase: LT85_4301.
- L-Serine <=> L-Cysteine. L-Serine + Hydrogen sulfide <=> L-Cysteine + H2O (R00891, EC 4.2.1.22). Catalysed by cystathionine beta-synthase: LT85_3220.
- L-Serine <=> L-Cystathionine. L-Serine + L-Homocysteine <=> L-Cystathionine + H2O (R01290, EC 4.2.1.22). Catalysed by cystathionine beta-synthase: LT85_3220.
- L-Cystathionine <=> L-Cysteine. L-Cystathionine + H2O <=> L-Cysteine + Ammonia + 2-Oxobutanoate (R01001, EC 4.4.1.1). Catalysed by cystathionine gamma-lyase: LT85_3219.
- L-Cystathionine <=> L-Homocysteine. L-Cystathionine + H2O <=> L-Homocysteine + Ammonia + Pyruvate (R01286, EC 4.4.1.13). Catalysed by cysteine-S-conjugate beta-lyase: LT85_2871, LT85_3041.
- L-Homocysteine <=> L-Methionine. 5-Methyltetrahydrofolate + L-Homocysteine <=> Tetrahydrofolate + L-Methionine (R00946, EC 2.1.1.13). Catalysed by 5-methyltetrahydrofolate--homocysteine methyltransferase: LT85_4706.
- 2-(2'-Methylthio)ethylmalic acid <=> 3-(2'-Methylthio)ethylmalic acid (R08620, EC 4.2.1.170). Catalysed by 3-isopropylmalate/(R)-2-methylmalate dehydratase large subunit: LT85_2417, LT85_2755.
- 2-Oxo-5-methylthiopentanoic acid <=> Homomethionine. 2-Oxo-5-methylthiopentanoic acid + L-Amino acid <=> Homomethionine + 2-Oxo acid (R08622, EC 2.6.1.-). Catalysed by branched-chain amino acid aminotransferase: LT85_4334.
- L-Homocysteine <=> L-Methionine. 5-Methyltetrahydropteroyltri-L-glutamate + L-Homocysteine <=> Tetrahydropteroyltri-L-glutamate + L-Methionine (R04405, EC 2.1.1.14). Catalysed by 5-methyltetrahydropteroyltriglutamate--homocysteine methyltransferase: LT85_1857, LT85_3214.
- D-Glycerate <=> 2-Phospho-D-glycerate. D-Glycerate + ATP <=> 2-Phospho-D-glycerate + ADP (R08572, EC 2.7.1.165). Catalysed by glycerate 2-kinase: LT85_3979.
- 2-Phospho-D-glycerate <=> Phosphoenolpyruvate. 2-Phospho-D-glycerate <=> Phosphoenolpyruvate + H2O (R00658, EC 4.2.1.11). Catalysed by enolase 1/2/3: LT85_3516.
- 2-Phospho-D-glycerate <=> 3-Phospho-D-glycerate (R01518, EC 5.4.2.11). Catalysed by 2,3-bisphosphoglycerate-dependent phosphoglycerate mutase: LT85_4618; 2,3-bisphosphoglycerate-dependent phosphoglycerate mutase: LT85_4507.
- Ammonia <=> L-Glutamine. L-Glutamine + H2O <=> L-Glutamate + Ammonia (R00256, EC 6.3.5.5). Catalysed by carbamoyl-phosphate synthase large subunit: LT85_2094; carbamoyl-phosphate synthase small subunit: LT85_2093.
- L-Proline <=> (S)-1-Pyrroline-5-carboxylate. L-Proline + NAD+ <=> (S)-1-Pyrroline-5-carboxylate + NADH + H+ (R01248, EC 1.5.1.2). Catalysed by pyrroline-5-carboxylate reductase: LT85_0836.
- L-Proline <=> (S)-1-Pyrroline-5-carboxylate. L-Proline + NADP+ <=> (S)-1-Pyrroline-5-carboxylate + NADPH + H+ (R01251, EC 1.5.1.2). Catalysed by pyrroline-5-carboxylate reductase: LT85_0836.
- L-Proline <=> (S)-1-Pyrroline-5-carboxylate. L-Proline + Quinone <=> (S)-1-Pyrroline-5-carboxylate + Hydroquinone (R01253, EC 1.5.5.2). Catalysed by proline dehydrogenase: LT85_4834; RHH-type transcriptional regulator, proline utilization regulon repressor / proline dehydrogenase / delta 1-pyrroline-5-carboxylate dehydrogenase: LT85_4975.
- ATP + Glycerol <=> ADP + sn-Glycerol 3-phosphate (R00847, EC 2.7.1.30). Catalysed by glycerol kinase: LT85_0830.
- Links D-Glyceraldehyde and D-Glycerate. D-Glyceraldehyde + NAD+ + H2O <=> D-Glycerate + NADH + H+ (R01752, EC 1.2.1.3). Catalysed by aldehyde dehydrogenase (NAD+): LT85_0030, LT85_0521.
- Links Triacylglycerol and 1,2-Diacyl-sn-glycerol. Triacylglycerol + H2O <=> 1,2-Diacyl-sn-glycerol + Fatty acid (R02250, EC 3.1.1.3). Catalysed by triacylglycerol lipase: LT85_3203.
- CDP-diacylglycerol <=> Phosphatidylserine. CDP-diacylglycerol + L-Serine <=> CMP + Phosphatidylserine (R01800, EC 2.7.8.8). Catalysed by CDP-diacylglycerol---serine O-phosphatidyltransferase: LT85_3275, LT85_3500.
- Phosphatidylserine <=> Phosphatidylethanolamine. Phosphatidylserine <=> Phosphatidylethanolamine + CO2 (R02055, EC 4.1.1.65). Catalysed by phosphatidylserine decarboxylase: LT85_3501.
- Phosphatidylethanolamine <=> Phosphatidate. Phosphatidylethanolamine + H2O <=> Ethanolamine + Phosphatidate (R02051, EC 3.1.4.4). Catalysed by phospholipase D1/2: LT85_0735.
- Phosphatidate <=> CDP-diacylglycerol. CTP + Phosphatidate <=> Diphosphate + CDP-diacylglycerol (R01799, EC 2.7.7.41). Catalysed by phosphatidate cytidylyltransferase: LT85_3425.
- Phosphatidylcholine <=> Phosphatidate. Phosphatidylcholine + H2O <=> Phosphatidate + Choline (R01310, EC 3.1.4.4). Catalysed by phospholipase D1/2: LT85_0735.
- Phosphatidate <=> 1-Acyl-sn-glycerol 3-phosphate. Phosphatidate + CoA <=> 1-Acyl-sn-glycerol 3-phosphate + Acyl-CoA (R02241, EC 2.3.1.51). Catalysed by 1-acyl-sn-glycerol-3-phosphate acyltransferase: LT85_0885, LT85_4135.
- Phosphatidylcholine <=> 1,2-Diacyl-sn-glycerol. Phosphatidylcholine + H2O <=> 1,2-Diacyl-sn-glycerol + Choline phosphate (R01312, EC 3.1.4.3). Catalysed by phospholipase C: LT85_0246, LT85_1342, LT85_1360, LT85_2590, LT85_2603, LT85_3346.
- 1,2-Diacyl-sn-glycerol <=> Phosphatidate. ATP + 1,2-Diacyl-sn-glycerol <=> ADP + Phosphatidate (R02240, EC 2.7.1.107). Catalysed by diacylglycerol kinase (ATP): LT85_1530.
- Phosphatidylcholine <=> (9Z,12Z,15Z)-Octadecatrienoic acid. Phosphatidylcholine + H2O <=> 1-Acyl-sn-glycero-3-phosphocholine + (9Z,12Z,15Z)-Octadecatrienoic acid (R07859, EC 3.1.1.4). Catalysed by phospholipase A1/A2: LT85_1573.

Name of this pathway: Biosynthesis of secondary metabolites - Collimonas arenae
KEGG pathway care01110
